One subsystem of lane122s000519_bin.1.s (franciscozorrilla/soil_auxo), a genome-scale metabolic model of an organism or community that the file does not name: 6 reactions and 12 genes.
The model file names no subsystems; reactions are grouped by the subsystem or pathway that their identifiers have in BiGG, VMH, KEGG or MetaCyc, so a group may be only a fragment of its pathway.

- FMN C17H19N4O9P + H+ + NADPH -> Flavin mononucleotide reduced C17H21N4O9P + NADP+ in the cytosol. FMN reductase  NADPH dependent, encoded by NODE_12_length_95021_cov_11_032672_12.
- Farnesyl diphosphate + H2O + Protoheme -> Heme O C49H56FeN4O5 + Diphosphate in the cytosol. Heme O synthase (EC 2.5.1.-), encoded by NODE_5_length_140338_cov_10_367515_133.
- 2 H+ [cytosol] + Menaquinol 7 [cytosol] + 0.5 O2 [cytosol] -> H2O [cytosol] + 2 H+ [extracellular space] + Menaquinone 7 [cytosol]. Menaquinol oxidase  71 protons, encoded by NODE_35_length_36797_cov_6_351879_12 and NODE_35_length_36797_cov_6_351879_13.
- H+ + Menaquinone 7 + NADH -> Menaquinol 7 + NAD+ in the cytosol. NADH dehydrogenase  Menaquinone 7  no proton, encoded by NODE_1_length_183356_cov_14_356817_155 or NODE_1_length_183356_cov_14_356817_160 or NODE_26_length_51006_cov_13_559504_44.
- 4 H+ [cytosol] + Menaquinol 7 [cytosol] + 0.5 O2 [cytosol] -> H2O [cytosol] + 4 H+ [extracellular space] + Menaquinone 7 [cytosol]. Menauinol oxidase  72 protons, encoded by NODE_68_length_9644_cov_11_039615_6 and NODE_68_length_9644_cov_11_039615_7 and NODE_68_length_9644_cov_11_039615_8 and NODE_68_length_9644_cov_11_039615_9.
- 2 H+ [cytosol] + Menaquinol 7 [cytosol] + Nitrate [cytosol] -> H2O [cytosol] + 2 H+ [extracellular space] + Menaquinone 7 [cytosol] + Nitrite [cytosol]. Nitrate reductase, encoded by NODE_50_length_18107_cov_6_951248_16.

Genes: NODE_35_length_36797_cov_6_351879_12, NODE_35_length_36797_cov_6_351879_13, NODE_68_length_9644_cov_11_039615_6, NODE_68_length_9644_cov_11_039615_7, NODE_68_length_9644_cov_11_039615_8, NODE_68_length_9644_cov_11_039615_9, NODE_12_length_95021_cov_11_032672_12, NODE_5_length_140338_cov_10_367515_133, NODE_1_length_183356_cov_14_356817_155, NODE_1_length_183356_cov_14_356817_160, NODE_26_length_51006_cov_13_559504_44, NODE_50_length_18107_cov_6_951248_16

Subsystem: Membrane bioenergetics